Nucleotide metabolism - Yersinia pestis D106004
KEGG pathway ypd01232
Organism: Yersinia pestis D106004 (Prokaryotes > Bacteria > Enterobacteria > Yersinia)
Derived from the reference map by orthology, which does not show that the pathway is active here.
Class: Pathway map

Deoxyribonucleotide biosynthesis, ADP/GDP/CDP/UDP => dATP/dGTP/dCTP/dUTP (module M00053, complete in this genome):
(1) ADP => dADP. dADP + Thioredoxin disulfide + H2O <=> Thioredoxin + ADP (R02017, EC 1.17.4.1). Catalysed by ribonucleoside-diphosphate reductase alpha chain: nrdA (YPD4_1079), nrdE (YPD4_2375); ribonucleoside-diphosphate reductase beta chain: nrdB (YPD4_1078), nrdF (YPD4_2376).
(2) dADP <=> dATP. ATP + dADP <=> ADP + dATP (R01137, EC 2.7.4.6). Catalysed by nucleoside-diphosphate kinase: ndk (YPD4_2264).
(3) New starting compound: GDP => dGDP. dGDP + Thioredoxin disulfide + H2O <=> GDP + Thioredoxin (R02019, EC 1.17.4.1). Catalysed by ribonucleoside-diphosphate reductase alpha chain: nrdA, nrdE; ribonucleoside-diphosphate reductase beta chain: nrdB, nrdF.
(4) dGDP <=> dGTP. ATP + dGDP <=> ADP + dGTP (R01857, EC 2.7.4.6). Catalysed by nucleoside-diphosphate kinase: ndk.
(5) New starting compound: CDP => dCDP. dCDP + Thioredoxin disulfide + H2O <=> Thioredoxin + CDP (R02024, EC 1.17.4.1). Catalysed by ribonucleoside-diphosphate reductase alpha chain: nrdA, nrdE; ribonucleoside-diphosphate reductase beta chain: nrdB, nrdF.
(6) dCDP <=> dCTP. ATP + dCDP <=> ADP + dCTP (R02326, EC 2.7.4.6). Catalysed by nucleoside-diphosphate kinase: ndk.
(7) New starting compound: UDP <=> dUDP. dUDP + Thioredoxin disulfide + H2O <=> Thioredoxin + UDP (R02018, EC 1.17.4.1). Catalysed by ribonucleoside-diphosphate reductase alpha chain: nrdA, nrdE; ribonucleoside-diphosphate reductase beta chain: nrdB, nrdF.
(8) dUDP <=> dUTP. ATP + dUDP <=> ADP + dUTP (R02331, EC 2.7.4.6). Catalysed by nucleoside-diphosphate kinase: ndk.

Pyrimidine deoxyribonucleotide biosynthesis, UDP => dTTP (module M00938, complete in this genome):
(1) UDP <=> dUDP. Reaction R02018 (nrdA, nrdE, nrdB, nrdF), as in step 7 of module M00053.
(2) dUDP <=> dUTP. Reaction R02331 (ndk), as in step 8 of module M00053.
(3) dUTP => dUMP. dUTP + H2O <=> dUMP + Diphosphate (R02100, EC 3.6.1.23). Catalysed by dUTP diphosphatase: dut (YPD4_0045).
(4) dUMP => dTMP. dUMP + 5,10-Methylenetetrahydrofolate <=> Dihydrofolate + dTMP (R02101, EC 2.1.1.45). Catalysed by thymidylate synthase: thyA (YPD4_0877).
(5) dTMP => dTDP. ATP + dTMP <=> ADP + dTDP (R02094, EC 2.7.4.9). Catalysed by dTMP kinase: tmk (YPD4_2125).
(6) dTDP <=> dTTP. ATP + dTDP <=> ADP + dTTP (R02093, EC 2.7.4.6). Catalysed by nucleoside-diphosphate kinase: ndk.

Guanine ribonucleotide biosynthesis, IMP => GDP,GTP (module M00050, complete in this genome):
(1) IMP => Xanthosine 5'-phosphate. IMP + NAD+ + H2O <=> Xanthosine 5'-phosphate + NADH + H+ (R01130, EC 1.1.1.205). Catalysed by IMP dehydrogenase: guaB (YPD4_2253).
(2) Xanthosine 5'-phosphate => GMP. ATP + Xanthosine 5'-phosphate + Ammonia <=> AMP + Diphosphate + GMP (R01230, EC 6.3.5.2). Catalysed by GMP synthase (glutamine-hydrolysing): guaA (YPD4_2252). Alternatively: ATP + Xanthosine 5'-phosphate + L-Glutamine + H2O <=> AMP + Diphosphate + GMP + L-Glutamate (R01231, EC 6.3.5.2). Catalysed by GMP synthase (glutamine-hydrolysing): guaA.
(3) GMP <=> GDP. ATP + GMP <=> ADP + GDP (R00332, EC 2.7.4.8). Catalysed by guanylate kinase: gmk (YPD4_0038).
(4) GDP <=> GTP. ATP + GDP <=> ADP + GTP (R00330, EC 2.7.4.6). Catalysed by nucleoside-diphosphate kinase: ndk.

Pyrimidine ribonucleotide biosynthesis, UMP => UDP/UTP,CDP/CTP (module M00052, complete in this genome):
(1) UMP <=> UDP. ATP + UMP <=> ADP + UDP (R00158, EC 2.7.4.22). Catalysed by uridylate kinase: pyrH (YPD4_0912).
(2) UDP <=> UTP. ATP + UDP <=> ADP + UTP (R00156, EC 2.7.4.6). Catalysed by nucleoside-diphosphate kinase: ndk.
(3) UTP => CTP. ATP + UTP + Ammonia <=> ADP + Orthophosphate + CTP (R00571, EC 6.3.4.2). Catalysed by CTP synthase: pyrG (YPD4_2961). Alternatively: ATP + UTP + L-Glutamine + H2O <=> ADP + Orthophosphate + CTP + L-Glutamate (R00573, EC 6.3.4.2). Catalysed by CTP synthase: pyrG.
(4) CTP <=> CDP. ATP + CDP <=> ADP + CTP (R00570, EC 2.7.4.6). Catalysed by nucleoside-diphosphate kinase: ndk.

Adenine ribonucleotide biosynthesis, IMP => ADP,ATP (module M00049, complete in this genome):
(1) IMP => N6-(1,2-Dicarboxyethyl)-AMP. GTP + IMP + L-Aspartate <=> GDP + Orthophosphate + N6-(1,2-Dicarboxyethyl)-AMP (R01135, EC 6.3.4.4). Catalysed by adenylosuccinate synthase: purA (YPD4_0328).
(2) N6-(1,2-Dicarboxyethyl)-AMP => AMP. N6-(1,2-Dicarboxyethyl)-AMP <=> Fumarate + AMP (R01083, EC 4.3.2.2). Catalysed by adenylosuccinate lyase: purB (YPD4_2097).
(3) AMP <=> ADP. ATP + AMP <=> 2 ADP (R00127, EC 2.7.4.3). Catalysed by adenylate kinase: adk (YPD4_2735).
(4) ADP <=> ATP. ATP + NDP <=> ADP + Nucleoside triphosphate (R00331, EC 2.7.4.6). Catalysed by nucleoside-diphosphate kinase: ndk.

Adenine ribonucleotide degradation, AMP => Urate (module M00958, partly present):
(1) AMP => IMP. Reaction R00181. No gene is listed for this step.
(2) IMP => Inosine. IMP + H2O <=> Inosine + Orthophosphate (R01126, EC 3.1.3.5, 3.1.3.-). Catalysed by 5'-nucleotidase: nagD (YPD4_2397); 5'/3'-nucleotidase: YPD4_2943; 5'-nucleotidase / UDP-sugar diphosphatase: YPD4_2712; GMP/IMP 5'-nucleotidase: YPD4_0122.
(3) From the substrate of step 1: AMP => Adenosine. AMP + H2O <=> Adenosine + Orthophosphate (R00183, EC 3.1.3.5). Catalysed by 5'-nucleotidase: nagD; 5'/3'-nucleotidase: YPD4_2943; 5'-nucleotidase / UDP-sugar diphosphatase: YPD4_2712.
(4) Adenosine => Inosine. Adenosine + H2O <=> Inosine + Ammonia (R01560, EC 3.5.4.4). Catalysed by purine-nucleoside/S-methyl-5'-thioadenosine phosphorylase / adenosine deaminase: YPD4_2870.
(5) Inosine <=> Hypoxanthine. Inosine + Orthophosphate <=> Hypoxanthine + alpha-D-Ribose 1-phosphate (R01863, EC 2.4.2.1). Catalysed by purine-nucleoside phosphorylase: xapA (YPD4_1020); purine-nucleoside phosphorylase: deoD (YPD4_0379); purine-nucleoside/S-methyl-5'-thioadenosine phosphorylase / adenosine deaminase: YPD4_2870.
(6) Hypoxanthine => Xanthine. Reaction R01768 or R01769. No gene is listed for this step.
(7) Xanthine => Urate. Reaction R02103 or R02107. No gene is listed for this step.

Guanine ribonucleotide degradation, GMP => Urate (module M00959, partly present):
(1) GMP => Guanosine. GMP + H2O <=> Guanosine + Orthophosphate (R01227, EC 3.1.3.5, 3.1.3.-). Catalysed by 5'-nucleotidase: nagD; 5'/3'-nucleotidase: YPD4_2943; 5'-nucleotidase / UDP-sugar diphosphatase: YPD4_2712; GMP/IMP 5'-nucleotidase: YPD4_0122.
(2) Guanosine <=> Guanine. Guanosine + Orthophosphate <=> Guanine + alpha-D-Ribose 1-phosphate (R02147, EC 2.4.2.1). Catalysed by purine-nucleoside phosphorylase: xapA; purine-nucleoside phosphorylase: deoD; purine-nucleoside/S-methyl-5'-thioadenosine phosphorylase / adenosine deaminase: YPD4_2870.
(3) Guanine => Xanthine. Reaction R01676. No gene is listed for this step.
(4) Xanthine => Urate. Reaction R02103 or R02107. No gene is listed for this step.

Further reactions:
  AMP => Adenine. AMP + H2O <=> Adenine + D-Ribose 5-phosphate (R00182, EC 3.2.2.4). Catalysed by AMP nucleosidase: amn (YPD4_2002); pyrimidine/purine-5'-nucleotide nucleosidase: YPD4_0898.
  Adenine <=> AMP. AMP + Diphosphate <=> Adenine + 5-Phospho-alpha-D-ribose 1-diphosphate (R00190, EC 2.4.2.7). Catalysed by adenine phosphoribosyltransferase: apt (YPD4_2740), YPD4_3537.
  Hypoxanthine => IMP. IMP + Diphosphate <=> Hypoxanthine + 5-Phospho-alpha-D-ribose 1-diphosphate (R01132, EC 2.4.2.8). Catalysed by hypoxanthine phosphoribosyltransferase: hpt (YPD4_2992).
  GMP => IMP. IMP + Ammonia + NADP+ <=> GMP + NADPH + H+ (R01134, EC 1.7.1.7). Catalysed by GMP reductase: guaC (YPD4_3012).
  dGTP => Deoxyguanosine. dGTP + H2O <=> Deoxyguanosine + Triphosphate (R01856, EC 3.1.5.1). Catalysed by dGTPase: dgt (YPD4_2967).
  dGMP => Deoxyguanosine. dGMP + H2O <=> Deoxyguanosine + Orthophosphate (R01968, EC 3.1.3.5, 3.1.3.89). Catalysed by 5'-nucleotidase: nagD; 5'/3'-nucleotidase: YPD4_2943; 5'-deoxynucleotidase: YPD4_2453; 5'-nucleotidase / UDP-sugar diphosphatase: YPD4_2712.
  Deoxyguanosine <=> Guanine. Deoxyguanosine + Orthophosphate <=> Guanine + 2-Deoxy-D-ribose 1-phosphate (R01969, EC 2.4.2.1). Catalysed by purine-nucleoside phosphorylase: xapA; purine-nucleoside phosphorylase: deoD.
  Guanine => GMP. GMP + Diphosphate <=> Guanine + 5-Phospho-alpha-D-ribose 1-diphosphate (R01229, EC 2.4.2.22, 2.4.2.8). Catalysed by hypoxanthine phosphoribosyltransferase: hpt; xanthine phosphoribosyltransferase: gpt (YPD4_2822).
  dGMP <=> dGDP. ATP + dGMP <=> ADP + dGDP (R02090, EC 2.7.4.8). Catalysed by guanylate kinase: gmk.
  CMP => Cytosine. CMP + H2O <=> Cytosine + D-Ribose 5-phosphate (R00510, EC 3.2.2.10). Catalysed by pyrimidine/purine-5'-nucleotide nucleosidase: YPD4_0898.
  Cytosine => Uracil. Cytosine + H2O <=> Uracil + Ammonia (R00974, EC 3.5.4.1). Catalysed by cytosine/creatinine deaminase: codA (YPD4_0143).
  Uracil => UMP. UMP + Diphosphate <=> Uracil + 5-Phospho-alpha-D-ribose 1-diphosphate (R00966, EC 2.4.2.9). Catalysed by uracil phosphoribosyltransferase: upp (YPD4_2213).
  UMP => Uridine. UMP + H2O <=> Uridine + Orthophosphate (R00963, EC 3.1.3.5, 3.1.3.-). Catalysed by 5'-nucleotidase: nagD; 5'/3'-nucleotidase: YPD4_2943; pyrimidine 5'-nucleotidase: YPD4_2009; 5'-nucleotidase / UDP-sugar diphosphatase: YPD4_2712.
  Uridine => UMP. ATP + Uridine <=> ADP + UMP (R00964, EC 2.7.1.48). Catalysed by uridine kinase: udk (YPD4_1355).
  UMP => Uracil. UMP + H2O <=> Uracil + D-Ribose 5-phosphate (R12955, EC 3.2.2.10). Catalysed by pyrimidine/purine-5'-nucleotide nucleosidase: YPD4_0898.
  Uridine => UMP. GTP + Uridine <=> GDP + UMP (R00968, EC 2.7.1.48). Catalysed by uridine kinase: udk.
  Uridine <=> Uracil. Uridine + Orthophosphate <=> Uracil + alpha-D-Ribose 1-phosphate (R01876, EC 2.4.2.3). Catalysed by uridine phosphorylase: udp (YPD4_3334).
  CMP => Cytidine. CMP + H2O <=> Cytidine + Orthophosphate (R00511, EC 3.1.3.5, 3.1.3.-). Catalysed by 5'-nucleotidase: nagD; 5'/3'-nucleotidase: YPD4_2943; pyrimidine 5'-nucleotidase: YPD4_2009; 5'-nucleotidase / UDP-sugar diphosphatase: YPD4_2712.
  Cytidine => CMP. ATP + Cytidine <=> ADP + CMP (R00513, EC 2.7.1.48). Catalysed by uridine kinase: udk.
  CMP <=> CDP. ATP + CMP <=> ADP + CDP (R00512, EC 2.7.4.25). Catalysed by CMP/dCMP kinase: cmk (YPD4_1235).
  Cytidine => CMP. GTP + Cytidine <=> GDP + CMP (R00517, EC 2.7.1.48). Catalysed by uridine kinase: udk.
  Cytidine => Uridine. Cytidine + H2O <=> Uridine + Ammonia (R01878, EC 3.5.4.5). Catalysed by cytidine deaminase: cdd (YPD4_1345).
  dCTP => dCMP. dCTP + H2O <=> dCMP + Diphosphate (R01668, EC 3.6.1.65). Catalysed by (d)CTP diphosphatase: nudG (YPD4_1905).
  dUMP => dUDP. ATP + dUMP <=> ADP + dUDP (R02098, EC 2.7.4.9). Catalysed by dTMP kinase: tmk.
  dUMP => Deoxyuridine. dUMP + H2O <=> Deoxyuridine + Orthophosphate (R02102, EC 3.1.3.5, 3.1.3.89, 3.1.3.-). Catalysed by 5'-nucleotidase: nagD; 5'/3'-nucleotidase: YPD4_2943; 5'-deoxynucleotidase: YPD4_2453; pyrimidine 5'-nucleotidase: YPD4_2009; 5'-nucleotidase / UDP-sugar diphosphatase: YPD4_2712.
  Deoxyuridine => dUMP. ATP + Deoxyuridine <=> ADP + dUMP (R02099, EC 2.7.1.21). Catalysed by thymidine kinase: YPD4_1914.
  dCMP => Deoxycytidine. dCMP + H2O <=> Deoxycytidine + Orthophosphate (R01664, EC 3.1.3.5, 3.1.3.89, 3.1.3.-). Catalysed by 5'-nucleotidase: nagD; 5'/3'-nucleotidase: YPD4_2943; 5'-deoxynucleotidase: YPD4_2453; pyrimidine 5'-nucleotidase: YPD4_2009; 5'-nucleotidase / UDP-sugar diphosphatase: YPD4_2712.
  dCMP <=> dCDP. ATP + dCMP <=> ADP + dCDP (R01665, EC 2.7.4.25). Catalysed by CMP/dCMP kinase: cmk.
  Deoxycytidine => Deoxyuridine. Deoxycytidine + H2O <=> Deoxyuridine + Ammonia (R02485, EC 3.5.4.5). Catalysed by cytidine deaminase: cdd.
  dCTP => dUTP. dCTP + H2O <=> dUTP + Ammonia (R02325, EC 3.5.4.13). Catalysed by dCTP deaminase: dcd (YPD4_1356).
  dTMP => Thymidine. dTMP + H2O <=> Thymidine + Orthophosphate (R01569, EC 3.1.3.5, 3.1.3.89, 3.1.3.-). Catalysed by 5'-nucleotidase: nagD; 5'/3'-nucleotidase: YPD4_2943; 5'-deoxynucleotidase: YPD4_2453; pyrimidine 5'-nucleotidase: YPD4_2009; 5'-nucleotidase / UDP-sugar diphosphatase: YPD4_2712.
  Thymidine => dTMP. ATP + Thymidine <=> ADP + dTMP (R01567, EC 2.7.1.21). Catalysed by thymidine kinase: YPD4_1914.
  dTMP => Thymine. dTMP + H2O <=> Thymine + 2-Deoxy-D-ribose 1-phosphate (R12956, EC 3.2.2.10). Catalysed by pyrimidine/purine-5'-nucleotide nucleosidase: YPD4_0898.
  Thymidine <=> Thymine. Thymidine + Orthophosphate <=> Thymine + 2-Deoxy-D-ribose 1-phosphate (R01570, EC 2.4.2.4). Catalysed by thymidine phosphorylase: YPD4_0376, YPD4_0377.
  dTTP => dTMP. dTTP + H2O <=> dTMP + Diphosphate (R11323, EC 3.6.1.9, 3.6.1.-). Catalysed by nucleoside triphosphate diphosphatase: YPD4_2962; nucleoside triphosphate pyrophosphatase: maf (YPD4_3141).
  Inosine <=> IMP. ATP + Inosine <=> ADP + IMP (R01131, EC 2.7.1.73). Catalysed by inosine kinase: YPD4_2715.
  Adenosine <=> Adenine. Adenosine + Orthophosphate <=> Adenine + alpha-D-Ribose 1-phosphate (R01561, EC 2.4.2.1). Catalysed by purine-nucleoside phosphorylase: xapA; purine-nucleoside phosphorylase: deoD; purine-nucleoside/S-methyl-5'-thioadenosine phosphorylase / adenosine deaminase: YPD4_2870.
  Xanthine => Xanthosine 5'-phosphate. Xanthosine 5'-phosphate + Diphosphate <=> Xanthine + 5-Phospho-alpha-D-ribose 1-diphosphate (R02142, EC 2.4.2.22, 2.4.2.8). Catalysed by hypoxanthine phosphoribosyltransferase: hpt; xanthine phosphoribosyltransferase: gpt.
  Xanthosine 5'-phosphate => Xanthosine. Xanthosine 5'-phosphate + H2O <=> Xanthosine + Orthophosphate (R02719, EC 3.1.3.5). Catalysed by 5'-nucleotidase: nagD; 5'/3'-nucleotidase: YPD4_2943; 5'-nucleotidase / UDP-sugar diphosphatase: YPD4_2712.
  Xanthosine <=> Xanthine. Xanthosine + Orthophosphate <=> Xanthine + alpha-D-Ribose 1-phosphate (R02297, EC 2.4.2.1). Catalysed by purine-nucleoside phosphorylase: xapA; purine-nucleoside phosphorylase: deoD.
  ATP => AMP. ATP + H2O <=> AMP + Diphosphate (R00087, EC 3.6.1.9). Catalysed by nucleoside triphosphate diphosphatase: YPD4_2962.
  ATP => dATP. ATP + Formate <=> dATP + CO2 + H2O (R11634, EC 1.1.98.6). Catalysed by ribonucleoside-triphosphate reductase (formate): YPD4_3037.
  GTP => GMP. GTP + H2O <=> GMP + Diphosphate (R00426, EC 3.6.1.9). Catalysed by nucleoside triphosphate diphosphatase: YPD4_2962.
  GTP => dGTP. GTP + Formate <=> dGTP + CO2 + H2O (R11633, EC 1.1.98.6). Catalysed by ribonucleoside-triphosphate reductase (formate): YPD4_3037.
  UTP => UMP. UTP + H2O <=> UMP + Diphosphate (R00662, EC 3.6.1.9, 3.6.1.-). Catalysed by nucleoside triphosphate diphosphatase: YPD4_2962; nucleoside triphosphate pyrophosphatase: maf; UTP pyrophosphatase: YPD4_0514.
  UTP => dUTP. UTP + Formate <=> dUTP + CO2 + H2O (R11635, EC 1.1.98.6). Catalysed by ribonucleoside-triphosphate reductase (formate): YPD4_3037.
  CTP => CMP. CTP + H2O <=> CMP + Diphosphate (R00515, EC 3.6.1.65, 3.6.1.9, 3.6.1.-). Catalysed by nucleoside triphosphate diphosphatase: YPD4_2962; nucleoside triphosphate pyrophosphatase: maf; (d)CTP diphosphatase: nudG.
  CTP => dCTP. CTP + Formate <=> dCTP + CO2 + H2O (R11636, EC 1.1.98.6). Catalysed by ribonucleoside-triphosphate reductase (formate): YPD4_3037.
  Guanosine <=> GMP. ATP + Guanosine <=> ADP + GMP (R01228, EC 2.7.1.73). Catalysed by inosine kinase: YPD4_2715.
  XTP => Xanthosine 5'-phosphate. XTP + H2O <=> Xanthosine 5'-phosphate + Diphosphate (R02720, EC 3.6.1.66). Catalysed by XTP/dITP diphosphohydrolase: YPD4_0739.
  dIDP <=> dITP. ATP + dIDP <=> ADP + dITP (R03530, EC 2.7.4.6). Catalysed by nucleoside-diphosphate kinase: ndk.
  dITP => 2'-Deoxyinosine 5'-phosphate. dITP + H2O <=> 2'-Deoxyinosine 5'-phosphate + Diphosphate (R03531, EC 3.6.1.66). Catalysed by XTP/dITP diphosphohydrolase: YPD4_0739.
  2'-Deoxyinosine 5'-phosphate => Deoxyinosine. 2'-Deoxyinosine 5'-phosphate + H2O <=> Deoxyinosine + Orthophosphate (R12958, EC 3.1.3.5, 3.1.3.89). Catalysed by 5'-nucleotidase: nagD; 5'/3'-nucleotidase: YPD4_2943; 5'-deoxynucleotidase: YPD4_2453; 5'-nucleotidase / UDP-sugar diphosphatase: YPD4_2712.
  Deoxyinosine <=> Hypoxanthine. Deoxyinosine + Orthophosphate <=> Hypoxanthine + 2-Deoxy-D-ribose 1-phosphate (R02748, EC 2.4.2.1). Catalysed by purine-nucleoside phosphorylase: xapA; purine-nucleoside phosphorylase: deoD.
  XTP => XDP. XTP + H2O <=> XDP + Orthophosphate (R12589, EC 3.6.1.73). Catalysed by inosine/xanthosine triphosphatase: YPD4_0393.
  ITP => IDP. ITP + H2O <=> IDP + Orthophosphate (R00719, EC 3.6.1.73). Catalysed by inosine/xanthosine triphosphatase: YPD4_0393.
  IDP <=> ITP. ATP + IDP <=> ADP + ITP (R00722, EC 2.7.4.6). Catalysed by nucleoside-diphosphate kinase: ndk.
  dAMP <=> dADP. ATP + dAMP <=> ADP + dADP (R01547, EC 2.7.4.3). Catalysed by adenylate kinase: adk.
  dAMP => Deoxyadenosine. dAMP + H2O <=> Deoxyadenosine + Orthophosphate (R02088, EC 3.1.3.5, 3.1.3.89). Catalysed by 5'-nucleotidase: nagD; 5'/3'-nucleotidase: YPD4_2943; 5'-deoxynucleotidase: YPD4_2453; 5'-nucleotidase / UDP-sugar diphosphatase: YPD4_2712.
  Deoxyadenosine <=> Adenine. Deoxyadenosine + Orthophosphate <=> Adenine + 2-Deoxy-D-ribose 1-phosphate (R02557, EC 2.4.2.1). Catalysed by purine-nucleoside phosphorylase: xapA; purine-nucleoside phosphorylase: deoD.

Modules complete in this genome:
  Adenine ribonucleotide biosynthesis, IMP => ADP,ATP (M00049)
  Guanine ribonucleotide biosynthesis, IMP => GDP,GTP (M00050)
  Pyrimidine ribonucleotide biosynthesis, UMP => UDP/UTP,CDP/CTP (M00052)
  Deoxyribonucleotide biosynthesis, ADP/GDP/CDP/UDP => dATP/dGTP/dCTP/dUTP (M00053)
  Pyrimidine deoxyribonucleotide biosynthesis, UDP => dTTP (M00938)
